One subsystem of 242619.8 (emmamglass/PATHGENN), a genome-scale metabolic model of Porphyromonas gingivalis W83: 11 reactions and 9 genes.
The model file names no subsystems; reactions are grouped by the subsystem or pathway that their identifiers have in BiGG, VMH, KEGG or MetaCyc, so a group may be only a fragment of its pathway.
Gene identifiers with a prefix, such as pgi:PG_2205, appear to be sequence matches in KEGG and can belong to other species.

- NADP + Pantoate <-> NADPH + 2-Dehydropantoate + H+ in the cytosol. (R)-Pantoate:NADP+ 2-oxidoreductase (EC 1.1.1.169), encoded by pgi:PG_2205 or sdz:Asd1617_00381.
- 3-Methyl-2-oxobutanoate + H2O + 5-10-Methylenetetrahydrofolate <-> Tetrahydrofolate + 2-Dehydropantoate in the cytosol. 3-CH3-2-OXOBUTANOATE-OH-CH3-XFER-RXN (EC 2.1.2.11), encoded by pgi:PG_0588.
- apo-ACP + CoA <-> Adenosine 3-5-bisphosphate + ACP in the cytosol. CoA:apo-[acyl-carrier-protein] pantetheinephosphotransferase (EC 2.7.8.-, 2.7.8.7), encoded by psac:PSM36_3257.
- Pantetheine + ATP <-> Phosphopantetheine + ADP + H+ in the cytosol. ATP:pantothenate 4'-phosphotransferase (EC 2.7.1.33, 2.7.1.34), encoded by pgi:PG_0447.
- Phosphopantetheine + ATP -> Dephospho-CoA + PPi in the cytosol. Pantetheine-Phosphate Adenylyltransferase (EC 2.7.7.3), encoded by pgi:PG_0369.
- ATP + Dephospho-CoA -> ADP + CoA + H+ in the cytosol. Dephospho-Coa Kinase (EC 2.7.1.24), encoded by pdt:Prede_1602 or pgi:PG_0483.
- N-Pantothenoylcysteine + ATP <-> (R)-4'-Phosphopantothenoyl-L-cysteine + ADP + H+ in the cytosol. ATP:pantothenate 4'-phosphotransferase (EC 2.7.1.33), encoded by pgi:PG_0447.
- (R)-4'-Phosphopantothenoyl-L-cysteine + H+ -> CO2 + Phosphopantetheine in the cytosol. N-[(R)-4'-Phosphopantothenoyl]-L-cysteine carboxy-lyase (EC 4.1.1.36), encoded by pgi:PG_1851.
- H2O [cytosol] + ATP [cytosol] + PAN [extracellular] -> ADP [cytosol] + Phosphate [cytosol] + H+ [cytosol] + PAN [cytosol]. ATP:pantothenate 4-phosphotransferase, no gene assigned.
- PAN + ATP <-> 4-phosphopantothenate + ADP + H+ in the cytosol. ATP:pantothenate 4'-phosphotransferase (EC 2.7.1.33), encoded by pgi:PG_0447.
- 4-phosphopantothenate + CTP + L-Cysteine -> PPi + CMP + 2 H+ + (R)-4'-Phosphopantothenoyl-L-cysteine in the cytosol. (R)-4'-Phosphopantothenate:L-Cysteine Ligase (EC 6.3.2.5), encoded by pgi:PG_1851.

Genes: pgi:PG_2205, sdz:Asd1617_00381, pgi:PG_0369, pdt:Prede_1602, pgi:PG_0483, psac:PSM36_3257, pgi:PG_0588, pgi:PG_0447, pgi:PG_1851

Subsystem: Pantothenate and CoA biosynthesis